One subsystem of 821.4651 (emmamglass/PATHGENN), a genome-scale metabolic model of Phocaeicola vulgatus: 18 reactions and 23 genes.
The model file names no subsystems; reactions are grouped by the subsystem or pathway that their identifiers have in BiGG, VMH, KEGG or MetaCyc, so a group may be only a fragment of its pathway.
Identifiers like ptp:RCA23_c30470 are KEGG genes, often of other species, which seem to stand in for this genome's matching genes.

1. Shikimate 5-Dehydrogenase, EC 1.1.1.25, 1.1.1.282
   Shikimate + NADP ⇌ 3-Dehydroshikimate + NADPH + H+  (cytosol)
   Genes: ptp:RCA23_c30470 or puv:PUV_21100 or bvu:BVU_2541

2. 3-DEHYDROQUINATE-DEHYDRATASE-RXN, EC 4.2.1.10
   5-Dehydroquinate ⇌ H2O + 3-Dehydroshikimate  (cytosol)
   Genes: puv:PUV_21100 or bvu:BVU_0877

3. ATP:shikimate 3-phosphotransferase, EC 2.7.1.71
   ATP + Shikimate ⇌ ADP + H+ + 3-phosphoshikimate  (cytosol)
   Genes: bvu:BVU_1336

4. 3-Phosphoshikimate 1-Carboxyvinyltransferase, EC 2.5.1.19
   Phosphoenolpyruvate + 3-phosphoshikimate → 5-O--1-Carboxyvinyl-3-phosphoshikimate + Phosphate  (cytosol)
   Genes: bvu:BVU_1893 or elt:FGE20_03965

5. Chorismate Synthase, EC 4.2.3.5
   5-O--1-Carboxyvinyl-3-phosphoshikimate → Phosphate + Chorismate  (cytosol)
   Genes: bvu:BVU_2537

6. ANS, EC 4.1.3.27
   Chorismate + L-Glutamine → Anthranilate + Pyruvate + L-Glutamate + H+  (cytosol)
   Genes: bba:Bd0234 or sen:SACE_5354 or bvu:BVU_4088 or bvu:BVU_4089

7. ANPRT, EC 2.4.2.18
   Anthranilate + PRPP → N-5-phosphoribosyl-anthranilate + PPi + H+  (cytosol)
   Genes: bvu:BVU_4090 or daa:AKL17_1428

8. Pra Isomerase, EC 5.3.1.24
   N-5-phosphoribosyl-anthranilate ⇌ 1-(2-carboxyphenylamino)-1-deoxyribulose 5-phosphate  (cytosol)
   Genes: bvu:BVU_4092

9. 1-(2-Carboxyphenylamino)-1-deoxy-D-ribulose-5-phosphate, EC 4.1.1.48
   H+ + 1-(2-carboxyphenylamino)-1-deoxyribulose 5-phosphate → H2O + CO2 + Indoleglycerol phosphate  (cytosol)
   Genes: bvu:BVU_4091

10. (1S,2R)-1-C-(Indol-3-Yl)Glycerol 3-Phosphate D-Glyceraldehyde-3-Phosphate-Lyase, EC 4.1.2.8, 4.2.1.20
   Indoleglycerol phosphate ⇌ indol + Glyceraldehyde3-phosphate  (cytosol)
   Genes: bvu:BVU_4087 or bvu:BVU_4093 or bvu:BVU_2439

11. L-Serine hydro-lyase (adding indoleglycerol-phosphate), EC 4.2.1.122, 4.2.1.20
   L-Serine + indol → L-Tryptophan + H2O  (cytosol)
   Genes: bvu:BVU_4087 or bvu:BVU_4093 or bvu:BVU_2439

12. Chorismate Pyruvate-Lyase (Amino-Accepting; Anthranilate-Forming), EC 4.1.3.27
   NH3 + Chorismate → H2O + Pyruvate + H+ + Anthranilate  (cytosol)
   Genes: bba:Bd0234 or sen:SACE_5354 or bvu:BVU_4088 or bvu:BVU_4089

13. Chorismate Mutase, EC 5.4.99.5
   Chorismate → Prephenate  (cytosol)
   Genes: bvu:BVU_2061

14. Prephenate Dehydratase, EC 4.2.1.51, 4.2.1.91
   Prephenate + H+ → H2O + CO2 + Phenylpyruvate  (cytosol)
   Genes: bvu:BVU_2063

15. Prephenate Dehydrogenase, EC 1.3.1.12
   NAD + Prephenate → NADH + CO2 + p-hydroxyphenylpyruvate  (cytosol)
   Genes: pfus:ADJ77_03710

16. L-Arogenate hydro-lyase (decarboxylating), EC 4.2.1.51, 4.2.1.91
   Pretyrosine + H+ → H2O + CO2 + L-Phenylalanine  (cytosol)
   Genes: bvu:BVU_2063

17. 2-Deoxy-D-Arabino-Heptulosonate 7-Phosphate Synthetase, Mitochondrial, EC 2.5.1.54, 4.1.2.15
   H2O + Phosphoenolpyruvate + D-Erythrose4-phosphate → Phosphate + DAHP  (cytosol)

18. 3-Dehydroquinate-Synthase-Rxn.D, EC 4.2.3.4
   DAHP → Phosphate + 5-Dehydroquinate  (cytosol)
   Genes: bvu:BVU_1900

Subsystem: Phenylalanine, tyrosine and tryptophan biosynthesis